Exchange and demand reactions in Escherichia coli str. K-12 substr. MG1655
Subsystem of model_glucose_p_ace_ethanol (bioasp/seed2lp), a genome-scale metabolic model of Escherichia coli str. K-12 substr. MG1655. It holds 315 reactions.

Boundary reactions, extracellular space, leaves the system: Chloramphenicol; CMP; CO2; Core oligosaccharide lipid A; D-Gluconate; D-Glucarate; Core oligosaccharide lipid A diphosphate; D-Glucuronate; D-Glucuronate 1-phosphate; (R)-Propane-1,2-diol; L-Glutamine; Coprogen; L-Glutamate; Glycine; D-Glyceraldehyde; Glycine betaine; (S)-Propane-1,2-diol; 1,4-alpha-D-glucan; Coprogen unloaded (no Fe(III)); 1,5-Diaminopentane; (R)-Glycerate; Glycerol 2-phosphate; 2',3'-Cyclic AMP; 2',3'-Cyclic CMP; 2',3'-Cyclic GMP; 2',3'-Cyclic UMP; 2,3-diaminopropionate; Meso-2,6-Diaminoheptanedioate; Glycerol 3-phosphate; Glycolate; GMP; Guanosine; Oxidized glutathione; Reduced glutathione; GTP; Guanine; H+; Hydrogen; H2O; Hydrogen peroxide; Hydrogen sulfide; Hepta-acylated core oligosaccharide lipid A (E. coli); Hepta-acylated KDO(2)-lipid (A); Hexadecanoate (n-C16:0); Hexadecenoate (n-C16:1); Mercury charged 2; L-Histidine; 2-Dehydro-3-deoxy-D-gluconate; 3,4-Dihydroxyphenylacetaldehyde; 3 AMP; 3 CMP; Guanosine 3 phosphate; 3-hydroxycinnamic acid; 3-Hydroxypropanoate; 3-(3-hydroxy-phenyl)propionate; L-Homoserine; Hexanoate (n-C6:0); Hypoxanthine; L-Idonate; 3 UMP; 4-Aminobutanoate; 4-Hydroxyphenylacetaldehyde; 5-Dehydro-D-gluconate; 5-Methylthio-D-ribose; L-alanine-D-glutamate; L-Isoleucine; IMP; Indole; Myo-Inositol; Inosine; L-alanine-D-glutamate-meso-2,6-diaminoheptanedioate; L-alanine-D-glutamate-meso-2,6-diaminoheptanedioate-D-alanine; L-alanine-L-glutamate; KDO(2)-lipid IV(A); Acetate; L-Carnitine; Acetoacetate; Acetaldehyde; D-Lactate; L-Lactate; D-Carnitine; Lactose; N-Acetyl-D-galactosamine; N-Acetyl-D-galactosamine 1-phosphate; N-Acetyl-D-glucosamine; L-Leucine; Cytosine; N-Acetyl-D-glucosamine 1-phosphate; N-Acetyl-D-mannosamine; N-Acetylmuramate; KDO(2)-lipid (A); Cu+; Cold adapted KDO(2)-lipid (A); N-Acetylneuraminate; 4-Amino-4-deoxy-L-arabinose modified core oligosaccharide lipid A; O-Acetyl-L-serine; Adenine; Adenosine; Adenosylcobalamin; Silver; Lipoate; L-Lysine; L-Lyxose; D-Malate; Agmatine; 2-Oxoglutarate; Hydrogen cyanide; Beta-Alanine; D-Alanine; D-Alanyl-D-alanine; D-Allose; Allantoin; AMP; N-Acetyl-D-glucosamine(anhydrous)N-Acetylmuramic acid; L-Arabinose; Maltose; Maltohexaose; Maltopentaose; Maltotriose; Maltotetraose; D-Mannose; Cyanate; D-Mannose 6-phosphate; 2(alpha-D-Mannosyl)-D-glycerate; Melibiose; D-Cysteine; Methanol; D-Methionine; Arbutin; Aerobactin minus Fe3; Aerobactin; L-Methionine; L-Cysteine; L-methionine-R-sulfoxide; L-Methionine Sulfoxide; Minocycline; Myo-Inositol hexakisphosphate; S-Methyl-L-methionine; L-Arginine; L-Ascorbate; L-Asparagine; Butyrate (n-C4:0); D-Mannitol; Methanesulfonate; Nitrous oxide; Nicotinate; Butanesulfonate; Cobinamide; Cytidine; Cob(I)alamin.
Boundary reactions, extracellular space, leaves the system: Cadmium; Cys Gly; NMN; Nitric oxide; Nitrite; Nitrate; Novobiocin; (O16 antigen)x4 core oligosaccharide lipid A; O2; Superoxide anion; Octadecanoate (n-C18:0); Octadecenoate (n-C18:1); Octanoate (n-C8:0); Ornithine; Orotate; Phenylacetaldehyde; Phenethylamine; L-Phenylalanine; Protoheme; N,N'-diacetylchitobiose; Citrate; Deoxyadenosine; (R)-Pantothenate; Propionate (n-C3:0); DAMP; Propanal; Decanoate (n-C10:0); Phenylpropanoate; Phosphonate; DCMP; L-Proline; Deoxycytidine; L-Prolinylglycine; Psicoselysine; Dodecanoate (n-C12:0); O-Phospho-L-serine; Putrescine; DGMP; Deoxyguanosine; L-Valine; Xanthine; Dihydroxyacetone; Xanthosine 5'-phosphate; DIMP C10H12N4O7P; Deoxyinosine; Xanthosine; Pyridoxamine; D-Xylose; L-Xylulose; Pyridoxal; Pyridoxine; Quinate; Alpha-D-Ribose 5-phosphate; Rifampin; D-Ribose; L-Rhamnose; D-Sorbitol; Selenate; D-Serine; L-Serine; Shikimate; Dimethyl sulfide; Selenite; Sulfur dioxide; Sulfite; Dimethyl sulfoxide; Spermidine; Succinate; Sucrose; Sulfoacetate; D-tartrate; Dopamine; L-tartrate; Taurine; Thiocyanate; Doxorubicin; Thiamin; L-Threonine; DTMP; L-Threonine O-3-phosphate; Thymine; DUMP; Thymidine; Trimethylamine; Deoxyuridine; Trimethylamine N-oxide; Trehalose; L-Tryptophan; Thiosulfate; (enterobacterial common antigen)x4 core oligosaccharide lipid A; Tetradecanoate (n-C14:0); Tetradecenoate (n-C14:1); Phosphoethanolamine KDO(2)-lipid (A); Tetracycline; Enterochelin; Ethanolamine; Tungstate; Tyramine; Ethanesulfonate; L-Tyrosine; Phosphotyrosine; UDP-N-acetyl-D-glucosamine; UDP-N-acetyl-D-galactosamine; UDPglucose; UDPgalactose; Ethanol; UDP-D-glucuronate; UMP; D-Fructose 6-phosphate; Uracil; Urea; Formaldehyde; Uridine; Fe2+; Fe(III)dicitrate; Ferric 2,3-dihydroxybenzoylserine; Fe(III)hydroxamate; Fe(III)hydoxamate, unloaded; Ferrichrome; Ferrichrome minus Fe(III); Fe-enterobactin; Generic ferrioxamine-Fe-III; Ferroxamine minus Fe(3); Formate; D-Fructose; Fructoselysine; D-Fructuronate; L-Fucose; Fumarate; Fusidic acid; D-Glucose 1-phosphate; Sn-Glycero-3-phosphocholine; Sn-Glycero-3-phosphoethanolamine; Glycerophosphoglycerol; Sn-Glycero-3-phospho-1-inositol; Glycerophosphoserine; D-Glucose 6-phosphate; D-Galactose; Beta D-Galactose; Alpha-D-Galactose 1-phosphate; D-Galactarate; D-Galactonate; L-Galactonate; Galactitol; D-Galacturonate; D-Glucosamine; D-Glucosamine 6-phosphate; GDP.
Boundary reactions, extracellular space, both ways: Co2+; D-Glucose; Potassium; Copper; Magnesium; Biotin; Manganese; Molybdate; Sodium; Ammonium; Calcium; Nickel; Chloride; Phosphate; Zinc; Sulfate; Iron (Fe3+).